A KEGG organism pathway
Organism: Rhodococcus sp. AH-ZY2 (Prokaryotes > Bacteria > Actinomycetota > Rhodococcus)
Genes are placed on KEGG's reference pathway by orthology. The organism may not use every step.

Reaction sequence 1
1. D-Glucose 1-phosphate => dTDP-glucose. dTTP + D-Glucose 1-phosphate <=> Diphosphate + dTDP-glucose (R02328, EC 2.7.7.24). Catalysed by glucose-1-phosphate thymidylyltransferase: rfbA (QNA09_25655).
2. dTDP-glucose => dTDP-4-oxo-6-deoxy-D-glucose. dTDP-glucose <=> dTDP-4-oxo-6-deoxy-D-glucose + H2O (R06513, EC 4.2.1.46). Catalysed by dTDP-glucose 4,6-dehydratase: rfbB (QNA09_25660).
3. dTDP-4-oxo-6-deoxy-D-glucose <=> dTDP-4-dehydro-beta-L-rhamnose (R06514, EC 5.1.3.13). Catalysed by dTDP-4-dehydrorhamnose 3,5-epimerase: rfbC (QNA09_05130), rfbC (QNA09_25650).
4. dTDP-4-dehydro-beta-L-rhamnose => dTDP-L-rhamnose. dTDP-L-rhamnose + NADP+ <=> dTDP-4-dehydro-beta-L-rhamnose + NADPH + H+ (R02777, EC 1.1.1.133). Catalysed by dTDP-4-dehydrorhamnose reductase: rfbD (QNA09_14880).

The pathway described above: Polyketide sugar unit biosynthesis - Rhodococcus sp. AH-ZY2
KEGG pathway rhoy00523
Class: Metabolism > Metabolism of terpenoids and polyketides

Modules complete in this genome
* dTDP-L-Rha biosynthesis, Glc-1P => dTDP-L-Rha (M00793)
